# Metabolic pathways - Meiothermus taiwanensis (part 3 of 8)
KEGG pathway mtai01100
Organism: Meiothermus taiwanensis (Prokaryotes > Bacteria > Deinococcota > Meiothermus)
Genes are placed on KEGG's reference pathway by orthology. The organism may not use every step.

## Leucine biosynthesis, 2-oxoisovalerate => 2-oxoisocaproate (module M00432, complete in this genome)
2. alpha-Isopropylmalate => (2R,3S)-3-Isopropylmalate. alpha-Isopropylmalate <=> 2-Isopropylmaleate + H2O (R03968, EC 4.2.1.33). Catalysed by 3-isopropylmalate/(R)-2-methylmalate dehydratase large subunit: Mtai_v1c11170; 3-isopropylmalate/(R)-2-methylmalate dehydratase small subunit: Mtai_v1c11200. Then: (2R,3S)-3-Isopropylmalate <=> 2-Isopropylmaleate + H2O (R04001, EC 4.2.1.33). Catalysed by 3-isopropylmalate/(R)-2-methylmalate dehydratase large subunit: Mtai_v1c11170; 3-isopropylmalate/(R)-2-methylmalate dehydratase small subunit: Mtai_v1c11200.
3. (2R,3S)-3-Isopropylmalate <=> 4-Methyl-2-oxopentanoate. (2R,3S)-3-Isopropylmalate + NAD+ <=> (2S)-2-Isopropyl-3-oxosuccinate + NADH + H+ (R04426, EC 1.1.1.85). Catalysed by 3-isopropylmalate dehydrogenase: Mtai_v1c11210. Then: 4-Methyl-2-oxopentanoate + CO2 <=> (2S)-2-Isopropyl-3-oxosuccinate (R01652). Non-enzymatic.

## Fatty acid biosynthesis, initiation (module M00082, complete in this genome)
1. Acetyl-CoA <=> Malonyl-CoA. ATP + Acetyl-CoA + HCO3- <=> ADP + Orthophosphate + Malonyl-CoA (R00742, EC 6.4.1.2). Catalysed by acetyl-CoA carboxylase, biotin carboxylase subunit: Mtai_v1c14140; acetyl-CoA carboxylase carboxyl transferase subunit alpha: Mtai_v1c21330; acetyl-CoA carboxylase carboxyl transferase subunit beta: Mtai_v1c21320; acetyl-CoA carboxylase biotin carboxyl carrier protein: Mtai_v1c14150.
2. Malonyl-CoA <=> Malonyl-[acyl-carrier protein]. Malonyl-CoA + Acyl-carrier protein <=> CoA + Malonyl-[acyl-carrier protein] (R01626, EC 2.3.1.39). Catalysed by [acyl-carrier-protein] S-malonyltransferase: Mtai_v1c24020.
3. From the substrate of step 1: Acetyl-CoA <=> Acetyl-[acyl-carrier protein]. Reaction R01624. No gene is listed for this step.
4. Acetyl-[acyl-carrier protein] + Malonyl-[acyl-carrier protein] <=> Acetoacetyl-[acp]. Reaction R04355 (Mtai_v1c23920), as in step 1 of module M00083.
  Alternative to steps 3-4: Acetyl-CoA + Malonyl-[acyl-carrier protein] <=> Acetoacetyl-[acp]. Acetyl-CoA + Malonyl-[acyl-carrier protein] <=> Acetoacetyl-[acp] + CoA + CO2 (R10707, EC 2.3.1.180). Catalysed by 3-oxoacyl-[acyl-carrier-protein] synthase III: Mtai_v1c12890, Mtai_v1c24010.

## dTDP-L-Rha biosynthesis, Glc-1P => dTDP-L-Rha (module M00793, complete in this genome)
1. D-Glucose 1-phosphate <=> dTDP-glucose. dTTP + D-Glucose 1-phosphate <=> Diphosphate + dTDP-glucose (R02328, EC 2.7.7.24). Catalysed by glucose-1-phosphate thymidylyltransferase: Mtai_v1c03460, Mtai_v1c09530.
2. dTDP-glucose <=> dTDP-4-oxo-6-deoxy-D-glucose. dTDP-glucose <=> dTDP-4-oxo-6-deoxy-D-glucose + H2O (R06513, EC 4.2.1.46). Catalysed by dTDP-glucose 4,6-dehydratase: Mtai_v1c09570.
3. dTDP-4-oxo-6-deoxy-D-glucose <=> dTDP-4-dehydro-beta-L-rhamnose (R06514, EC 5.1.3.13). Catalysed by dTDP-4-dehydrorhamnose 3,5-epimerase: Mtai_v1c09560.
4. dTDP-4-dehydro-beta-L-rhamnose <=> dTDP-L-rhamnose. dTDP-L-rhamnose + NADP+ <=> dTDP-4-dehydro-beta-L-rhamnose + NADPH + H+ (R02777, EC 1.1.1.133). Catalysed by dTDP-4-dehydrorhamnose reductase: Mtai_v1c09580, Mtai_v1c18590.

## Lipoic acid biosynthesis, plants and bacteria, octanoyl-ACP => dihydrolipoyl-E2/H (module M00881, complete in this genome)
1. Octanoyl-[acp] <=> [Lipoyl-carrier protein E2]-N6-octanoyl-L-lysine. Octanoyl-[acp] + Lipoyl-carrier protein E2 <=> [Lipoyl-carrier protein E2]-N6-octanoyl-L-lysine + Acyl-carrier protein (R12427, EC 2.3.1.181). Catalysed by lipoyl(octanoyl) transferase: Mtai_v1c11890.
2. [Lipoyl-carrier protein E2]-N6-octanoyl-L-lysine <=> Enzyme N6-(dihydrolipoyl)lysine. [Lipoyl-carrier protein E2]-N6-octanoyl-L-lysine + [Fe-S] cluster scaffold protein carrying a [4Fe-4S]2+ cluster + 2 S-Adenosyl-L-methionine + 2 Reduced [2Fe-2S] ferredoxin + 8 H+ <=> Enzyme N6-(dihydrolipoyl)lysine + [Fe-S] cluster scaffold protein + 2 Hydrogen sulfide + 4 Fe2+ + 2 L-Methionine + 2 5'-Deoxyadenosine + 2 Oxidized [2Fe-2S] ferredoxin (R12423, EC 2.8.1.8). Catalysed by lipoyl synthase: Mtai_v1c11880.
3. From the substrate of step 1: Octanoyl-[acp] <=> [Glycine cleavage system H]-N6-octanoyl-L-lysine. Octanoyl-[acp] + Glycine cleavage system H <=> [Glycine cleavage system H]-N6-octanoyl-L-lysine + Acyl-carrier protein (R12428, EC 2.3.1.181). Catalysed by lipoyl(octanoyl) transferase: Mtai_v1c11890.
4. [Glycine cleavage system H]-N6-octanoyl-L-lysine <=> Dihydrolipoylprotein. [Glycine cleavage system H]-N6-octanoyl-L-lysine + [Fe-S] cluster scaffold protein carrying a [4Fe-4S]2+ cluster + 2 S-Adenosyl-L-methionine + 2 Reduced [2Fe-2S] ferredoxin + 8 H+ <=> Dihydrolipoylprotein + [Fe-S] cluster scaffold protein + 2 Hydrogen sulfide + 4 Fe2+ + 2 L-Methionine + 2 5'-Deoxyadenosine + 2 Oxidized [2Fe-2S] ferredoxin (R12424, EC 2.8.1.8). Catalysed by lipoyl synthase: Mtai_v1c11880.

## Guanine ribonucleotide degradation, GMP => Urate (module M00959, complete in this genome)
1. GMP <=> Guanosine. GMP + H2O <=> Guanosine + Orthophosphate (R01227, EC 3.1.3.5). Catalysed by 5'/3'-nucleotidase: Mtai_v1c17170, Mtai_v1c18420; 5'-nucleotidase / UDP-sugar diphosphatase: Mtai_v1c22520.
2. Guanosine <=> Guanine. Guanosine + Orthophosphate <=> Guanine + alpha-D-Ribose 1-phosphate (R02147, EC 2.4.2.1). Catalysed by purine-nucleoside phosphorylase: Mtai_v1c12550; purine-nucleoside phosphorylase: Mtai_v1c01610; purine-nucleoside/S-methyl-5'-thioadenosine phosphorylase / adenosine deaminase: Mtai_v1c06980.
3. Guanine <=> Xanthine. Guanine + H2O <=> Xanthine + Ammonia (R01676, EC 3.5.4.3). Catalysed by guanine deaminase: Mtai_v1c15090.
4. Xanthine <=> Urate. Reaction R02103 (Mtai_v1c15180, Mtai_v1c15170), as in step 7 of module M00958.

## C10-C20 isoprenoid biosynthesis, bacteria (module M00364, complete in this genome)
1. Dimethylallyl diphosphate + Isopentenyl diphosphate <=> Geranyl diphosphate. Dimethylallyl diphosphate + Isopentenyl diphosphate <=> Diphosphate + Geranyl diphosphate (R01658, EC 2.5.1.1). Catalysed by geranylgeranyl diphosphate synthase, type II: Mtai_v1c00100.
2. Geranyl diphosphate + Isopentenyl diphosphate <=> trans,trans-Farnesyl diphosphate. Geranyl diphosphate + Isopentenyl diphosphate <=> Diphosphate + trans,trans-Farnesyl diphosphate (R02003, EC 2.5.1.10). Catalysed by geranylgeranyl diphosphate synthase, type II: Mtai_v1c00100.
3. trans,trans-Farnesyl diphosphate + Isopentenyl diphosphate <=> Geranylgeranyl diphosphate. trans,trans-Farnesyl diphosphate + Isopentenyl diphosphate <=> Diphosphate + Geranylgeranyl diphosphate (R02061, EC 2.5.1.29). Catalysed by geranylgeranyl diphosphate synthase, type II: Mtai_v1c00100.

## Proline biosynthesis, glutamate => proline (module M00015, complete in this genome)
1. L-Glutamate <=> L-Glutamyl 5-phosphate. ATP + L-Glutamate <=> ADP + L-Glutamyl 5-phosphate (R00239, EC 2.7.2.11). Catalysed by glutamate 5-kinase: Mtai_v1c18690.
2. L-Glutamyl 5-phosphate <=> L-Glutamate 5-semialdehyde. L-Glutamate 5-semialdehyde + Orthophosphate + NADP+ <=> L-Glutamyl 5-phosphate + NADPH + H+ (R03313, EC 1.2.1.41). Catalysed by glutamate-5-semialdehyde dehydrogenase: Mtai_v1c18700.
3. L-Glutamate 5-semialdehyde <=> (S)-1-Pyrroline-5-carboxylate. L-Glutamate 5-semialdehyde <=> (S)-1-Pyrroline-5-carboxylate + H2O (R03314). Non-enzymatic.
4. (S)-1-Pyrroline-5-carboxylate <=> L-Proline. L-Proline + NADP+ <=> (S)-1-Pyrroline-5-carboxylate + NADPH + H+ (R01251, EC 1.5.1.2). Catalysed by pyrroline-5-carboxylate reductase: Mtai_v1c16300.

## Pyruvate oxidation, pyruvate => acetyl-CoA (module M00307, complete in this genome)
1. Pyruvate + Thiamin diphosphate => 2-(alpha-Hydroxyethyl)thiamine diphosphate. Pyruvate + Thiamin diphosphate <=> 2-(alpha-Hydroxyethyl)thiamine diphosphate + CO2 (R00014, EC 1.2.4.1, 2.2.1.6). Catalysed by pyruvate dehydrogenase E1 component subunit alpha: Mtai_v1c14520; pyruvate dehydrogenase E1 component subunit beta: Mtai_v1c14530; pyruvate dehydrogenase E1 component: aceE (Mtai_v1c04000); acetolactate synthase I/II/III large subunit: Mtai_v1c10590; acetolactate synthase I/III small subunit: Mtai_v1c10600.
2. 2-(alpha-Hydroxyethyl)thiamine diphosphate + Enzyme N6-(lipoyl)lysine <=> [Dihydrolipoyllysine-residue acetyltransferase] S-acetyldihydrolipoyllysine + Thiamin diphosphate (R03270, EC 1.2.4.1). Catalysed by pyruvate dehydrogenase E1 component subunit alpha: Mtai_v1c14520; pyruvate dehydrogenase E1 component subunit beta: Mtai_v1c14530; pyruvate dehydrogenase E1 component: aceE.
3. [Dihydrolipoyllysine-residue acetyltransferase] S-acetyldihydrolipoyllysine => Acetyl-CoA + Enzyme N6-(dihydrolipoyl)lysine. Acetyl-CoA + Enzyme N6-(dihydrolipoyl)lysine <=> CoA + [Dihydrolipoyllysine-residue acetyltransferase] S-acetyldihydrolipoyllysine (R02569, EC 2.3.1.12). Catalysed by pyruvate dehydrogenase E2 component (dihydrolipoyllysine-residue acetyltransferase): aceF (Mtai_v1c04010).
  Alternative to steps 1-3: Pyruvate <=> Acetyl-CoA. Pyruvate + CoA + NAD+ <=> Acetyl-CoA + CO2 + NADH + H+ (R00209, EC 1.2.1.104). Catalysed by pyruvate dehydrogenase E1 component subunit alpha: Mtai_v1c14520; pyruvate dehydrogenase E1 component subunit beta: Mtai_v1c14530; pyruvate dehydrogenase E1 component: aceE; dihydrolipoyl dehydrogenase: pdhD, Mtai_v1c14270; pyruvate dehydrogenase E2 component (dihydrolipoyllysine-residue acetyltransferase): aceF. Alternatively: 2 Reduced ferredoxin + Acetyl-CoA + CO2 + 2 H+ <=> 2 Oxidized ferredoxin + Pyruvate + CoA (R01196, EC 1.2.7.11). Catalysed by 2-oxoglutarate/2-oxoacid ferredoxin oxidoreductase subunit alpha: Mtai_v1c17930; 2-oxoglutarate/2-oxoacid ferredoxin oxidoreductase subunit beta: Mtai_v1c17940.
4. Enzyme N6-(dihydrolipoyl)lysine <=> Enzyme N6-(lipoyl)lysine. Enzyme N6-(dihydrolipoyl)lysine + NAD+ <=> Enzyme N6-(lipoyl)lysine + NADH + H+ (R07618, EC 1.8.1.4). Catalysed by dihydrolipoyl dehydrogenase: pdhD, Mtai_v1c14270.

## Arginine biosynthesis, ornithine => arginine (module M00844, complete in this genome)
1. Carbamoyl phosphate + L-Ornithine <=> L-Citrulline. Carbamoyl phosphate + L-Ornithine <=> Orthophosphate + L-Citrulline (R01398, EC 2.1.3.3). Catalysed by ornithine carbamoyltransferase: Mtai_v1c01620.
2. L-Citrulline + L-Aspartate <=> N-(L-Arginino)succinate. ATP + L-Citrulline + L-Aspartate <=> AMP + Diphosphate + N-(L-Arginino)succinate (R01954, EC 6.3.4.5). Catalysed by argininosuccinate synthase: Mtai_v1c23030.
3. N-(L-Arginino)succinate <=> L-Arginine + Fumarate. N-(L-Arginino)succinate <=> Fumarate + L-Arginine (R01086, EC 4.3.2.1). Catalysed by argininosuccinate lyase: Mtai_v1c23050, Mtai_v1c23380.

## Cysteine biosynthesis, serine => cysteine (module M00021, complete in this genome)
1. L-Serine <=> O-Acetyl-L-serine. L-Serine + Acetyl-CoA <=> O-Acetyl-L-serine + CoA (R00586, EC 2.3.1.30). Catalysed by serine O-acetyltransferase: Mtai_v1c23940.
2. O-Acetyl-L-serine + Hydrogen sulfide <=> L-Cysteine. O-Acetyl-L-serine + Hydrogen sulfide <=> L-Cysteine + Acetate (R00897, EC 2.5.1.47). Catalysed by cysteine synthase: Mtai_v1c13050.

## Proline degradation, proline => glutamate (module M00970, complete in this genome)
1. L-Proline <=> (S)-1-Pyrroline-5-carboxylate. L-Proline + Quinone <=> (S)-1-Pyrroline-5-carboxylate + Hydroquinone (R01253, EC 1.5.5.2). Catalysed by proline dehydrogenase: Mtai_v1c22470.
2. (S)-1-Pyrroline-5-carboxylate <=> L-Glutamate 5-semialdehyde. L-Glutamate 5-semialdehyde <=> (S)-1-Pyrroline-5-carboxylate + H2O (R03314). Non-enzymatic.
3. L-Glutamate 5-semialdehyde <=> L-Glutamate. L-Glutamate 5-semialdehyde + NADP+ + H2O <=> L-Glutamate + NADPH + H+ (R13148, EC 1.2.1.88). Catalysed by 1-pyrroline-5-carboxylate dehydrogenase: Mtai_v1c22460.

## Citrate cycle (TCA cycle, Krebs cycle) (module M00009, partly present)
1. Acetyl-CoA + Oxaloacetate <=> Citrate. Reaction R00351 (Mtai_v1c12300), as in step 1 of module M00010.
2. Citrate <=> Isocitrate. Reaction R01325 (Mtai_v1c16940), as in step 2 of module M00010. Then: Reaction R01900 (Mtai_v1c16940), as in step 2 of module M00010. Alternatively: Reaction R01324 (Mtai_v1c16940), as in step 2 of module M00010.
3. Isocitrate <=> 2-Oxoglutarate. Reaction R01899 (Mtai_v1c14640), as in step 3 of module M00010. Then: Reaction R00268 (Mtai_v1c14640), as in step 3 of module M00010. Alternatively: Reaction R00267 (Mtai_v1c14640), as in step 3 of module M00010.
4. 2-Oxoglutarate + Enzyme N6-(lipoyl)lysine => [Dihydrolipoyllysine-residue succinyltransferase] S-succinyldihydrolipoyllysine. 2-Oxoglutarate + Thiamin diphosphate <=> 3-Carboxy-1-hydroxypropyl-ThPP + CO2 (R00621, EC 1.2.4.2). Catalysed by 2-oxoglutarate dehydrogenase E1 component: Mtai_v1c14250. Then: 3-Carboxy-1-hydroxypropyl-ThPP + Enzyme N6-(lipoyl)lysine <=> [Dihydrolipoyllysine-residue succinyltransferase] S-succinyldihydrolipoyllysine + Thiamin diphosphate (R03316, EC 1.2.4.2). Catalysed by 2-oxoglutarate dehydrogenase E1 component: Mtai_v1c14250. Alternatively: 2-Oxoglutarate + Enzyme N6-(lipoyl)lysine <=> [Dihydrolipoyllysine-residue succinyltransferase] S-succinyldihydrolipoyllysine + CO2 (R01700, EC 1.2.4.2). Catalysed by 2-oxoglutarate dehydrogenase E1 component: Mtai_v1c14250.
5. [Dihydrolipoyllysine-residue succinyltransferase] S-succinyldihydrolipoyllysine => Succinyl-CoA + Enzyme N6-(dihydrolipoyl)lysine. Succinyl-CoA + Enzyme N6-(dihydrolipoyl)lysine <=> CoA + [Dihydrolipoyllysine-residue succinyltransferase] S-succinyldihydrolipoyllysine (R02570, EC 2.3.1.61). Catalysed by 2-oxoglutarate dehydrogenase E2 component (dihydrolipoamide succinyltransferase): Mtai_v1c14260.
6. Enzyme N6-(dihydrolipoyl)lysine <=> Enzyme N6-(lipoyl)lysine. Reaction R07618 (pdhD, Mtai_v1c14270), as in step 4 of module M00307.
  Alternative to steps 4-5: 2-Oxoglutarate <=> Succinyl-CoA. 2 Reduced ferredoxin + Succinyl-CoA + CO2 + 2 H+ <=> 2 Oxidized ferredoxin + 2-Oxoglutarate + CoA (R01197, EC 1.2.7.11, 1.2.7.3). Catalysed by 2-oxoglutarate/2-oxoacid ferredoxin oxidoreductase subunit alpha: Mtai_v1c17930; 2-oxoglutarate/2-oxoacid ferredoxin oxidoreductase subunit beta: Mtai_v1c17940.
7. Succinyl-CoA <=> Succinate. ATP + Succinate + CoA <=> ADP + Orthophosphate + Succinyl-CoA (R00405, EC 6.2.1.5). Catalysed by succinyl-CoA synthetase alpha subunit: Mtai_v1c16080; succinyl-CoA synthetase beta subunit: Mtai_v1c16070.
8. Succinate <=> Fumarate. Quinone + Succinate <=> Hydroquinone + Fumarate (R02164, EC 1.3.5.1). Catalysed by succinate dehydrogenase flavoprotein subunit: Mtai_v1c05850; succinate dehydrogenase iron-sulfur subunit: Mtai_v1c05840.
9. Fumarate <=> (S)-Malate. (S)-Malate <=> Fumarate + H2O (R01082, EC 4.2.1.2). Catalysed by fumarate hydratase, class II: Mtai_v1c13340.
10. (S)-Malate <=> Oxaloacetate. Reaction R00342 (Mtai_v1c07280), as in step 6 of module M00012.

## Reductive citrate cycle (Arnon-Buchanan cycle) (module M00173, partly present)
1. Acetyl-CoA <=> Pyruvate. Reaction R01196 (Mtai_v1c17930, Mtai_v1c17940), as in the alternative to steps 1-3 of module M00307.
2. Pyruvate <=> Phosphoenolpyruvate. ATP + Pyruvate + H2O <=> AMP + Phosphoenolpyruvate + Orthophosphate (R00199, EC 2.7.9.2). Catalysed by pyruvate, water dikinase: Mtai_v1c05610.
3. Phosphoenolpyruvate <=> Oxaloacetate. Orthophosphate + Oxaloacetate <=> H2O + Phosphoenolpyruvate + CO2 (R00345, EC 4.1.1.31). Catalysed by phosphoenolpyruvate carboxylase: Mtai_v1c19480.
4. Oxaloacetate <=> (S)-Malate. Reaction R00342 (Mtai_v1c07280), as in step 6 of module M00012.
5. (S)-Malate <=> Fumarate. Reaction R01082 (Mtai_v1c13340), as in step 9 of module M00009.
6. Fumarate <=> Succinate. Reaction R02164 (Mtai_v1c05850, Mtai_v1c05840), as in step 8 of module M00009.
7. Succinate <=> Succinyl-CoA. Reaction R00405 (Mtai_v1c16080, Mtai_v1c16070), as in step 7 of module M00009.
8. Succinyl-CoA <=> 2-Oxoglutarate. Reaction R01197 (Mtai_v1c17930, Mtai_v1c17940), as in the alternative to steps 4-5 of module M00009.
9. 2-Oxoglutarate <=> Isocitrate. Reaction R00267 (Mtai_v1c14640), as in step 3 of module M00010.
10. Isocitrate <=> cis-Aconitate. Reaction R01900 (Mtai_v1c16940), as in step 2 of module M00010.
11. cis-Aconitate <=> Citrate. Reaction R01325 (Mtai_v1c16940), as in step 2 of module M00010.
12. Citrate <=> (3S)-Citryl-CoA. Reaction R01322. No gene is listed for this step.
13. (3S)-Citryl-CoA <=> Oxaloacetate + Acetyl-CoA. Reaction R00354. No gene is listed for this step.

## Leucine degradation, leucine => acetoacetate + acetyl-CoA (module M00036, partly present)
1. L-Leucine <=> 4-Methyl-2-oxopentanoate. L-Leucine + 2-Oxoglutarate <=> 4-Methyl-2-oxopentanoate + L-Glutamate (R01090, EC 2.6.1.42). Catalysed by branched-chain amino acid aminotransferase: Mtai_v1c26670.
2. 4-Methyl-2-oxopentanoate + Enzyme N6-(lipoyl)lysine => [Dihydrolipoyllysine-residue (2-methylpropanoyl)transferase] S-(3-methylbutanoyl)dihydrolipoyllysine. 4-Methyl-2-oxopentanoate + Thiamin diphosphate <=> 3-Methyl-1-hydroxybutyl-ThPP + CO2 (R07601, EC 1.2.4.4). Catalysed by 2-oxoisovalerate dehydrogenase E1 component subunit alpha: Mtai_v1c07480; 2-oxoisovalerate dehydrogenase E1 component subunit beta: Mtai_v1c07470. Then: 3-Methyl-1-hydroxybutyl-ThPP + Enzyme N6-(lipoyl)lysine <=> [Dihydrolipoyllysine-residue (2-methylpropanoyl)transferase] S-(3-methylbutanoyl)dihydrolipoyllysine + Thiamin diphosphate (R07602, EC 1.2.4.4). Catalysed by 2-oxoisovalerate dehydrogenase E1 component subunit alpha: Mtai_v1c07480; 2-oxoisovalerate dehydrogenase E1 component subunit beta: Mtai_v1c07470.
3. [Dihydrolipoyllysine-residue (2-methylpropanoyl)transferase] S-(3-methylbutanoyl)dihydrolipoyllysine <=> 3-Methylbutanoyl-CoA + Enzyme N6-(dihydrolipoyl)lysine. 3-Methylbutanoyl-CoA + Enzyme N6-(dihydrolipoyl)lysine <=> CoA + [Dihydrolipoyllysine-residue (2-methylpropanoyl)transferase] S-(3-methylbutanoyl)dihydrolipoyllysine (R04097, EC 2.3.1.168). Catalysed by 2-oxoisovalerate dehydrogenase E2 component (dihydrolipoyl transacylase): pdhC (Mtai_v1c07460).
4. Enzyme N6-(dihydrolipoyl)lysine <=> Enzyme N6-(lipoyl)lysine. Reaction R07618 (pdhD, Mtai_v1c14270), as in step 4 of module M00307.
5. From the product of step 3: 3-Methylbutanoyl-CoA <=> 3-Methylcrotonyl-CoA. 3-Methylbutanoyl-CoA + FAD <=> 3-Methylcrotonyl-CoA + FADH2 (R04095, EC 1.3.8.7). Catalysed by acyl-CoA dehydrogenase: Mtai_v1c04910, Mtai_v1c18470.
6. 3-Methylcrotonyl-CoA <=> 3-Methylglutaconyl-CoA. ATP + 3-Methylcrotonyl-CoA + HCO3- <=> ADP + Orthophosphate + 3-Methylglutaconyl-CoA (R04138, EC 6.4.1.4). Catalysed by 3-methylcrotonyl-CoA carboxylase beta subunit: Mtai_v1c14480.
7. 3-Methylglutaconyl-CoA <=> (S)-3-Hydroxy-3-methylglutaryl-CoA. (S)-3-Hydroxy-3-methylglutaryl-CoA <=> 3-Methylglutaconyl-CoA + H2O (R02085, EC 4.2.1.18). Catalysed by methylglutaconyl-CoA hydratase: Mtai_v1c17030.
8. (S)-3-Hydroxy-3-methylglutaryl-CoA <=> Acetoacetate. (S)-3-Hydroxy-3-methylglutaryl-CoA <=> Acetyl-CoA + Acetoacetate (R01360, EC 4.1.3.4). Catalysed by hydroxymethylglutaryl-CoA lyase: Mtai_v1c08040.

## Heme biosynthesis, plants and bacteria, glutamate => heme (module M00121, partly present)
1. L-Glutamate <=> L-Glutamyl-tRNA(Glu). tRNA(Glu) + L-Glutamate + ATP <=> L-Glutamyl-tRNA(Glu) + Diphosphate + AMP (R05578, EC 6.1.1.17). Catalysed by glutamyl-tRNA synthetase: Mtai_v1c05580.
2. L-Glutamyl-tRNA(Glu) <=> (S)-4-Amino-5-oxopentanoate. L-Glutamyl-tRNA(Glu) + NADPH + H+ <=> (S)-4-Amino-5-oxopentanoate + tRNA(Glu) + NADP+ (R04109, EC 1.2.1.70). Catalysed by glutamyl-tRNA reductase: Mtai_v1c15790.
3. (S)-4-Amino-5-oxopentanoate <=> 5-Aminolevulinate. 5-Aminolevulinate <=> (S)-4-Amino-5-oxopentanoate (R02272, EC 5.4.3.8). Catalysed by glutamate-1-semialdehyde 2,1-aminomutase: Mtai_v1c01190, Mtai_v1c15800.
4. 5-Aminolevulinate <=> Porphobilinogen. 2 5-Aminolevulinate <=> Porphobilinogen + 2 H2O (R00036, EC 4.2.1.24). Catalysed by porphobilinogen synthase: Mtai_v1c15760.
5. Porphobilinogen <=> Hydroxymethylbilane. 4 Porphobilinogen + H2O <=> Hydroxymethylbilane + 4 Ammonia (R00084, EC 2.5.1.61). Catalysed by hydroxymethylbilane synthase: Mtai_v1c04600, Mtai_v1c15780.
6. Hydroxymethylbilane <=> Uroporphyrinogen III. Hydroxymethylbilane <=> Uroporphyrinogen III + H2O (R03165, EC 4.2.1.75). Catalysed by uroporphyrinogen-III synthase: Mtai_v1c15770.
7. Uroporphyrinogen III <=> Coproporphyrinogen III. Uroporphyrinogen III <=> Coproporphyrinogen III + 4 CO2 (R03197, EC 4.1.1.37). Catalysed by uroporphyrinogen decarboxylase: Mtai_v1c15730.
8. Coproporphyrinogen III <=> Protoporphyrinogen IX. Reaction R03220 or R06895. No gene is listed for this step.
9. Protoporphyrinogen IX <=> Protoporphyrin. Protoporphyrinogen IX + 3 Oxygen <=> Protoporphyrin + 3 Hydrogen peroxide (R03222, EC 1.3.3.4). Catalysed by protoporphyrinogen/coproporphyrinogen III oxidase: Mtai_v1c08640, Mtai_v1c15700.
10. Protoporphyrin <=> Heme. Protoporphyrin + Fe2+ <=> Heme + 2 H+ (R00310, EC 4.98.1.1). Catalysed by protoporphyrin/coproporphyrin ferrochelatase: Mtai_v1c15710.

## Phenylacetate degradation, phenylaxetate => acetyl-CoA/succinyl-CoA (module M00878, partly present)
1. Phenylacetic acid <=> Phenylacetyl-CoA. ATP + Phenylacetic acid + CoA <=> AMP + Diphosphate + Phenylacetyl-CoA (R02539, EC 6.2.1.30). Catalysed by phenylacetate-CoA ligase: Mtai_v1c16550.
2. Phenylacetyl-CoA <=> 2-(1,2-Epoxy-1,2-dihydrophenyl)acetyl-CoA. Phenylacetyl-CoA + Oxygen + NADPH + H+ <=> 2-(1,2-Epoxy-1,2-dihydrophenyl)acetyl-CoA + H2O + NADP+ (R09838, EC 1.14.13.149). Catalysed by ring-1,2-phenylacetyl-CoA epoxidase subunit PaaA: Mtai_v1c20250; ring-1,2-phenylacetyl-CoA epoxidase subunit PaaB: Mtai_v1c20260; ring-1,2-phenylacetyl-CoA epoxidase subunit PaaC: Mtai_v1c20270; ring-1,2-phenylacetyl-CoA epoxidase subunit PaaD: Mtai_v1c20280.
3. 2-(1,2-Epoxy-1,2-dihydrophenyl)acetyl-CoA <=> 2-Oxepin-2(3H)-ylideneacetyl-CoA (R09837, EC 5.3.3.18). Catalysed by 2-(1,2-epoxy-1,2-dihydrophenyl)acetyl-CoA isomerase: Mtai_v1c11630.
4. 2-Oxepin-2(3H)-ylideneacetyl-CoA <=> 3-Oxo-5,6-dehydrosuberyl-CoA semialdehyde. 2-Oxepin-2(3H)-ylideneacetyl-CoA + H2O <=> 3-Oxo-5,6-dehydrosuberyl-CoA semialdehyde (R09836, EC 3.3.2.12). Catalysed by oxepin-CoA hydrolase / 3-oxo-5,6-dehydrosuberyl-CoA semialdehyde dehydrogenase: Mtai_v1c14540.
5. 3-Oxo-5,6-dehydrosuberyl-CoA semialdehyde <=> 3-Oxo-5,6-dehydrosuberyl-CoA. 3-Oxo-5,6-dehydrosuberyl-CoA semialdehyde + NADP+ + H2O <=> 3-Oxo-5,6-dehydrosuberyl-CoA + NADPH + H+ (R09820, EC 1.2.1.91). Catalysed by oxepin-CoA hydrolase / 3-oxo-5,6-dehydrosuberyl-CoA semialdehyde dehydrogenase: Mtai_v1c14540.
6. 3-Oxo-5,6-dehydrosuberyl-CoA <=> 5-Carboxy-2-pentenoyl-CoA. 3-Oxo-5,6-dehydrosuberyl-CoA + CoA <=> 5-Carboxy-2-pentenoyl-CoA + Acetyl-CoA (R09839, EC 2.3.1.223). Catalysed by 2-(1,2-epoxy-1,2-dihydrophenyl)acetyl-CoA isomerase: Mtai_v1c11630.
7. 5-Carboxy-2-pentenoyl-CoA <=> (3S)-3-Hydroxyadipyl-CoA. 5-Carboxy-2-pentenoyl-CoA + H2O <=> (3S)-3-Hydroxyadipyl-CoA (R06942, EC 4.2.1.17). Catalysed by enoyl-CoA hydratase: Mtai_v1c11640.
8. (3S)-3-Hydroxyadipyl-CoA <=> 3-Oxoadipyl-CoA. (3S)-3-Hydroxyadipyl-CoA + NAD+ <=> 3-Oxoadipyl-CoA + NADH + H+ (R06941, EC 1.1.1.157). Catalysed by 3-hydroxybutyryl-CoA dehydrogenase: Mtai_v1c16470, Mtai_v1c24370.
9. 3-Oxoadipyl-CoA <=> Succinyl-CoA. Succinyl-CoA + Acetyl-CoA <=> CoA + 3-Oxoadipyl-CoA (R00829, EC 2.3.1.16). Catalysed by acetyl-CoA acyltransferase: Mtai_v1c08010.

## Cobalamin biosynthesis, cobyrinate a,c-diamide => cobalamin (module M00122, partly present)
1. Cob(II)yrinate a,c diamide <=> Adenosyl cobyrinate a,c diamide. 2 ATP + 2 Cob(II)yrinate a,c diamide + [Reduced NADPH---hemoprotein reductase] <=> 2 Triphosphate + 2 Adenosyl cobyrinate a,c diamide + [Oxidized NADPH---hemoprotein reductase] (R12184, EC 2.5.1.17). Catalysed by cob(I)alamin adenosyltransferase: Mtai_v1c06220.
2. Adenosyl cobyrinate a,c diamide <=> Adenosyl cobyrinate hexaamide. Reaction R05225. No gene is listed for this step.
3. Adenosyl cobyrinate hexaamide <=> Adenosyl cobinamide. ATP + Adenosyl cobyrinate hexaamide + (R)-1-Aminopropan-2-ol <=> ADP + Orthophosphate + Adenosyl cobinamide (R07302, EC 6.3.1.10). Catalysed by adenosylcobinamide-phosphate synthase: Mtai_v1c07170.
4. Adenosyl cobinamide <=> Adenosyl cobinamide phosphate. Adenosyl cobinamide + ATP <=> Adenosyl cobinamide phosphate + ADP (R05221, EC 2.7.1.156). Catalysed by adenosylcobinamide kinase / adenosylcobinamide-phosphate guanylyltransferase: Mtai_v1c26090. Alternatively: Adenosyl cobinamide + GTP <=> Adenosyl cobinamide phosphate + GDP (R06558, EC 2.7.1.156). Catalysed by adenosylcobinamide kinase / adenosylcobinamide-phosphate guanylyltransferase: Mtai_v1c26090.
  Alternative to steps 3-4: Adenosyl cobyrinate hexaamide <=> Adenosyl cobinamide phosphate. Adenosyl cobyrinate hexaamide + D-1-Aminopropan-2-ol O-phosphate + ATP <=> Adenosyl cobinamide phosphate + ADP + Orthophosphate (R06529, EC 6.3.1.10). Catalysed by adenosylcobinamide-phosphate synthase: Mtai_v1c07170.
5. Adenosyl cobinamide phosphate <=> Adenosine-GDP-cobinamide. Adenosyl cobinamide phosphate + GTP <=> Adenosine-GDP-cobinamide + Diphosphate (R05222, EC 2.7.7.62). Catalysed by adenosylcobinamide kinase / adenosylcobinamide-phosphate guanylyltransferase: Mtai_v1c26090.
6. New starting compound: Dimethylbenzimidazole <=> N1-(5-Phospho-alpha-D-ribosyl)-5,6-dimethylbenzimidazole. Nicotinate D-ribonucleotide + Dimethylbenzimidazole <=> Nicotinate + N1-(5-Phospho-alpha-D-ribosyl)-5,6-dimethylbenzimidazole + H+ (R04148, EC 2.4.2.21). Catalysed by nicotinate-nucleotide--dimethylbenzimidazole phosphoribosyltransferase: Mtai_v1c26080.
7. N1-(5-Phospho-alpha-D-ribosyl)-5,6-dimethylbenzimidazole <=> alpha-Ribazole. Reaction R04594. No gene is listed for this step.
8. Adenosine-GDP-cobinamide + alpha-Ribazole <=> Cobamide coenzyme. Cobamide coenzyme + GMP <=> Adenosine-GDP-cobinamide + alpha-Ribazole (R05223, EC 2.7.8.26). Catalysed by adenosylcobinamide-GDP ribazoletransferase: Mtai_v1c26060.

## Pimeloyl-ACP biosynthesis, BioC-BioH pathway, malonyl-ACP => pimeloyl-ACP (module M00572, partly present)
1. Malonyl-[acyl-carrier protein] <=> Malonyl-[acp] methyl ester. Reaction R09543. No gene is listed for this step.
2. Malonyl-[acp] methyl ester <=> 3-Ketoglutaryl-[acp] methyl ester. Malonyl-[acp] methyl ester + Malonyl-[acyl-carrier protein] <=> 3-Ketoglutaryl-[acp] methyl ester + CO2 + Acyl-carrier protein (R10115, EC 2.3.1.179). Catalysed by 3-oxoacyl-[acyl-carrier-protein] synthase II: Mtai_v1c23920.
3. 3-Ketoglutaryl-[acp] methyl ester <=> 3-Hydroxyglutaryl-[acp] methyl ester. 3-Ketoglutaryl-[acp] methyl ester + NADPH + H+ <=> 3-Hydroxyglutaryl-[acp] methyl ester + NADP+ (R10116, EC 1.1.1.100). Catalysed by 3-oxoacyl-[acyl-carrier protein] reductase: Mtai_v1c05750, Mtai_v1c07580, Mtai_v1c23880, Mtai_v1c24030.
4. 3-Hydroxyglutaryl-[acp] methyl ester <=> Enoylglutaryl-[acp] methyl ester. 3-Hydroxyglutaryl-[acp] methyl ester <=> Enoylglutaryl-[acp] methyl ester + H2O (R10117, EC 4.2.1.59). Catalysed by 3-hydroxyacyl-[acyl-carrier-protein] dehydratase: Mtai_v1c23660.
5. Enoylglutaryl-[acp] methyl ester <=> Glutaryl-[acp] methyl ester. Enoylglutaryl-[acp] methyl ester + NADPH + H+ <=> Glutaryl-[acp] methyl ester + NADP+ (R10118, EC 1.3.1.10). Catalysed by enoyl-[acyl-carrier protein] reductase I: Mtai_v1c25800.
6. Glutaryl-[acp] methyl ester <=> 3-Ketopimeloyl-[acp] methyl ester. Glutaryl-[acp] methyl ester + Malonyl-[acyl-carrier protein] <=> 3-Ketopimeloyl-[acp] methyl ester + CO2 + Acyl-carrier protein (R10119, EC 2.3.1.179). Catalysed by 3-oxoacyl-[acyl-carrier-protein] synthase II: Mtai_v1c23920.
7. 3-Ketopimeloyl-[acp] methyl ester <=> 3-Hydroxypimeloyl-[acp] methyl ester. 3-Ketopimeloyl-[acp] methyl ester + NADPH + H+ <=> 3-Hydroxypimeloyl-[acp] methyl ester + NADP+ (R10120, EC 1.1.1.100). Catalysed by 3-oxoacyl-[acyl-carrier protein] reductase: Mtai_v1c05750, Mtai_v1c07580, Mtai_v1c23880, Mtai_v1c24030.
8. 3-Hydroxypimeloyl-[acp] methyl ester <=> Enoylpimeloyl-[acp] methyl ester. 3-Hydroxypimeloyl-[acp] methyl ester <=> Enoylpimeloyl-[acp] methyl ester + H2O (R10121, EC 4.2.1.59). Catalysed by 3-hydroxyacyl-[acyl-carrier-protein] dehydratase: Mtai_v1c23660.
9. Enoylpimeloyl-[acp] methyl ester <=> Pimeloyl-[acyl-carrier protein] methyl ester. Enoylpimeloyl-[acp] methyl ester + NADPH + H+ <=> Pimeloyl-[acyl-carrier protein] methyl ester + NADP+ (R10122, EC 1.3.1.10). Catalysed by enoyl-[acyl-carrier protein] reductase I: Mtai_v1c25800.
10. Pimeloyl-[acyl-carrier protein] methyl ester <=> Pimeloyl-[acyl-carrier protein]. Reaction R09725. No gene is listed for this step.

## Heme biosynthesis, bacteria, glutamyl-tRNA => coproporphyrin III => heme (module M00926, partly present)
1. L-Glutamyl-tRNA(Glu) <=> (S)-4-Amino-5-oxopentanoate. Reaction R04109 (Mtai_v1c15790), as in step 2 of module M00121.
2. (S)-4-Amino-5-oxopentanoate <=> 5-Aminolevulinate. Reaction R02272 (Mtai_v1c01190, Mtai_v1c15800), as in step 3 of module M00121.
3. 5-Aminolevulinate <=> Porphobilinogen. Reaction R00036 (Mtai_v1c15760), as in step 4 of module M00121.
4. Porphobilinogen <=> Hydroxymethylbilane. Reaction R00084 (Mtai_v1c04600, Mtai_v1c15780), as in step 5 of module M00121.
5. Hydroxymethylbilane <=> Uroporphyrinogen III. Reaction R03165 (Mtai_v1c15770), as in step 6 of module M00121.
6. Uroporphyrinogen III <=> Coproporphyrinogen III. Reaction R03197 (Mtai_v1c15730), as in step 7 of module M00121.
7. Coproporphyrinogen III <=> Coproporphyrin III. Coproporphyrinogen III + 3 Oxygen <=> Coproporphyrin III + 3 Hydrogen peroxide (R04178, EC 1.3.3.15). Catalysed by protoporphyrinogen/coproporphyrinogen III oxidase: Mtai_v1c08640, Mtai_v1c15700.
8. Coproporphyrin III <=> Fe-coproporphyrin III. Fe-coproporphyrin III + 2 H+ <=> Coproporphyrin III + Fe2+ (R11329, EC 4.99.1.9). Catalysed by protoporphyrin/coproporphyrin ferrochelatase: Mtai_v1c15710.
9. Fe-coproporphyrin III <=> Heme. Reaction R11522. No gene is listed for this step.

## Siroheme biosynthesis, glutamyl-tRNA => siroheme (module M00846, partly present)
1. L-Glutamyl-tRNA(Glu) <=> (S)-4-Amino-5-oxopentanoate. Reaction R04109 (Mtai_v1c15790), as in step 2 of module M00121.
2. (S)-4-Amino-5-oxopentanoate <=> 5-Aminolevulinate. Reaction R02272 (Mtai_v1c01190, Mtai_v1c15800), as in step 3 of module M00121.
3. 5-Aminolevulinate <=> Porphobilinogen. Reaction R00036 (Mtai_v1c15760), as in step 4 of module M00121.
4. Porphobilinogen <=> Hydroxymethylbilane. Reaction R00084 (Mtai_v1c04600, Mtai_v1c15780), as in step 5 of module M00121.
5. Hydroxymethylbilane <=> Uroporphyrinogen III. Reaction R03165 (Mtai_v1c15770), as in step 6 of module M00121.
6. Uroporphyrinogen III <=> Precorrin 2. 2 S-Adenosyl-L-methionine + Uroporphyrinogen III <=> 2 S-Adenosyl-L-homocysteine + Precorrin 2 (R03194, EC 2.1.1.107). Catalysed by uroporphyrin-III C-methyltransferase: Mtai_v1c21830.
7. Precorrin 2 <=> Sirohydrochlorin. Precorrin 2 + NAD+ <=> Sirohydrochlorin + NADH + H+ (R03947, EC 1.3.1.76). Catalysed by precorrin-2 dehydrogenase: Mtai_v1c21820.
8. Sirohydrochlorin <=> Siroheme. Reaction R02864. No gene is listed for this step.

## Shikimate pathway, phosphoenolpyruvate + erythrose-4P => chorismate (module M00022, partly present)
1. Phosphoenolpyruvate + D-Erythrose 4-phosphate <=> 2-Dehydro-3-deoxy-D-arabino-heptonate 7-phosphate. Phosphoenolpyruvate + D-Erythrose 4-phosphate + H2O <=> 2-Dehydro-3-deoxy-D-arabino-heptonate 7-phosphate + Orthophosphate (R01826, EC 2.5.1.54). Catalysed by 3-deoxy-7-phosphoheptulonate synthase: Mtai_v1c08820; 3-deoxy-7-phosphoheptulonate synthase / chorismate mutase: Mtai_v1c13130.
2. 2-Dehydro-3-deoxy-D-arabino-heptonate 7-phosphate <=> 3-Dehydroquinate. 2-Dehydro-3-deoxy-D-arabino-heptonate 7-phosphate <=> 3-Dehydroquinate + Orthophosphate (R03083, EC 4.2.3.4). Catalysed by 3-dehydroquinate synthase: Mtai_v1c23490.
3. 3-Dehydroquinate <=> 3-Dehydroshikimate. 3-Dehydroquinate <=> 3-Dehydroshikimate + H2O (R03084, EC 4.2.1.10). Catalysed by 3-dehydroquinate dehydratase II: Mtai_v1c20540.
4. 3-Dehydroshikimate <=> Shikimate. Reaction R02413. No gene is listed for this step.
5. Shikimate <=> Shikimate 3-phosphate. ATP + Shikimate <=> ADP + Shikimate 3-phosphate (R02412, EC 2.7.1.71). Catalysed by shikimate kinase: Mtai_v1c23480.
6. Shikimate 3-phosphate <=> 5-O-(1-Carboxyvinyl)-3-phosphoshikimate. Phosphoenolpyruvate + Shikimate 3-phosphate <=> Orthophosphate + 5-O-(1-Carboxyvinyl)-3-phosphoshikimate (R03460, EC 2.5.1.19). Catalysed by 3-phosphoshikimate 1-carboxyvinyltransferase: Mtai_v1c04030.
